One subsystem of output_orthofinder_from_ec042 (PaulineGHG/aucomana), a genome-scale metabolic model of an organism or community that the file does not name: 3 reactions and 5 genes.

1. CTP synthetase
   ATP + L-glutamine + UTP + H2O -> 2 H+ + ADP + phosphate + CTP + L-glutamate  (cytosol)
   Genes: EcHS_A2924

2. 5'-nucleotidase
   UMP + H2O -> uridine + phosphate  (cytosol)
   Genes: (EcHS_A4608) or (EcHS_A0557) or (EcHS_A2440) or (EcHS_A2882)

3. 5'-nucleotidase
   CMP + H2O -> cytidine + phosphate  (cytosol)
   Genes: (EcHS_A4608) or (EcHS_A0557) or (EcHS_A2440) or (EcHS_A2882)

Genes: EcHS_A2924, EcHS_A4608, EcHS_A0557, EcHS_A2440, EcHS_A2882

Subsystem: UTP and CTP dephosphorylation I